One subsystem of faecalibacterium_taiwanense (brovolia/bacmodel), a genome-scale metabolic model of Faecalibacterium taiwanense: 3 reactions and 1 gene.

1. Malonyl-CoA:[acyl-carrier-protein] S-malonyltransferase, EC 2.3.1.39
   Malonyl-CoA + ACP → CoA + Malonyl-acyl-carrierprotein-  (cytosol)

2. malonyl-[acyl-carrier-protein] carboxy-lyase, EC 2.3.1.-, 2.3.1.41, 4.1.1.-
   H+ + Malonyl-acyl-carrierprotein- → CO2 + Acetyl-ACP  (cytosol)

3. dTDP-4-amino-4,6-dideoxy-D-glucose acetyltransferase, EC 4.6.1.12
   Acetyl-CoA + dTDP-4-amino-4,6-dideoxy-D-galactose → H+ + CoA + dTDP-4-acetamido-4,6-dideoxy-D-galactose  (cytosol)
   Genes: scaffold2_size492260_260

Subsystem: mupirocin biosynthesis